Purine metabolism in an organism or community that the file does not name
Subsystem of gapfilled_cpd15432_c0 (C-CoMP-STC/GEM-mit1002), a genome-scale metabolic model of an organism or community that the file does not name. It holds 79 reactions and 54 genes.
The model file names no subsystems; reactions are grouped by the subsystem or pathway that their identifiers have in BiGG, VMH, KEGG or MetaCyc, so a group may be only a fragment of its pathway.

1. XTP pyrophosphohydrolase (rxn01962_c0), EC 3.6.1.-, 3.6.1.19, 3.6.1.66
   H2O + XTP => PPi + 2 H+ + XMP  (cytosol)
   Genes: 916

2. Xanthosine-5'-phosphate:L-glutamine amido-ligase (AMP-forming) (rxn00917_c0), EC 6.3.5.2
   H2O + ATP + L-Glutamine + XMP => PPi + AMP + L-Glutamate + 3 H+ + GMP  (cytosol)
   Genes: 2680 or 2680

3. Guanosine 5'-monophosphate phosphohydrolase (rxn00913_c0), EC 3.1.3.5
   H2O + GMP => Phosphate + Guanosine  (cytosol)
   Genes: 684 or 849 or 498

4. Guanosine ribohydrolase (rxn01226_c0), EC 3.2.2.1, 3.2.2.8
   H2O + Guanosine <=> D-Ribose + Guanine  (cytosol)
   Genes: 2886

5. Xanthosine ribohydrolase (rxn01545_c0), EC 3.2.2.1, 3.2.2.8
   H2O + Xanthosine <=> D-Ribose + XAN  (cytosol)
   Genes: 2886

6. Inosine ribohydrolase (rxn01299_c0), EC 3.2.2.1, 3.2.2.2, 3.2.2.8
   H2O + Inosine <=> D-Ribose + HYXN  (cytosol)
   Genes: 2886

7. IMP:diphosphate phospho-D-ribosyltransferase (rxn00836_c0), EC 2.4.2.8
   PRPP + HYXN => PPi + H+ + IMP  (cytosol)
   Genes: 1584

8. IMP:L-aspartate ligase (GDP-forming) (rxn00838_c0), EC 6.3.4.4
   GTP + L-Aspartate + IMP => Phosphate + GDP + 2 H+ + Adenylosuccinate  (cytosol)
   Genes: 516

9. N6-(1,2-dicarboxyethyl)AMP AMP-lyase (fumarate-forming) (rxn00800_c0), EC 4.3.2.2
   Adenylosuccinate <=> AMP + Fumarate  (cytosol)
   Genes: 1750 or 1750

10. 1-(5'-Phosphoribosyl)-5-amino-4-(N-succinocarboxamide)-imidazole AMP-lyase (rxn03136_c0), EC 4.3.2.2
   SAICAR <=> H+ + Fumarate + AICAR  (cytosol)
   Genes: 1750

11. 1-(5'-Phosphoribosyl)-5-amino-4-imidazolecarboxamide:pyrophosphate phosphoribosyltransferase (rxn03039_c0), EC 2.4.2.7
   PPi + H+ + AICAR <=> PRPP + 5-Amino-4-imidazolecarboxyamide  (cytosol)
   Genes: 2569

12. AMP:diphosphate phospho-D-ribosyltransferase (rxn00139_c0), EC 2.4.2.7, 2.4.2.8
   PRPP + Adenine => PPi + AMP + H+  (cytosol)
   Genes: 2569

13. 5-phosphoribosylamine:diphosphate phospho-alpha-D-ribosyltransferase (glutamate-amidating) (rxn00790_c0), EC 2.4.2.14
   H2O + L-Glutamine + PRPP => PPi + L-Glutamate + H+ + 5-Phosphoribosylamine  (cytosol)
   Genes: 2439

14. 5-Phospho-D-ribosylamine:glycine ligase (ADP-forming) (rxn02895_c0), EC 6.3.4.13
   ATP + Glycine + 5-Phosphoribosylamine => ADP + Phosphate + H+ + GAR  (cytosol)
   Genes: 3840

15. 10-Formyltetrahydrofolate:5'-phosphoribosylglycinamide formyltransferase (rxn03004_c0), EC 2.1.2.2
   10-Formyltetrahydrofolate + GAR <=> H+ + Tetrahydrofolate + N-Formyl-GAR  (cytosol)
   Genes: 2135

16. 10-Formyltetrahydrofolate:5'-phosphoribosyl-5-amino-4-imidazolecarboxamide formyltransferase (rxn03137_c0), EC 2.1.2.3
   10-Formyltetrahydrofolate + AICAR <=> Tetrahydrofolate + FAICAR  (cytosol)
   Genes: 3838

17. IMP 1,2-hydrolase (decyclizing) (rxn00832_c0), EC 2.1.2.3, 3.5.4.10
   H2O + IMP <=> FAICAR  (cytosol)
   Genes: 3838

18. 5'-Phosphoribosylformylglycinamide:L-glutamine amido-ligase (ADP-forming) (rxn03084_c0), EC 6.3.5.3
   H2O + ATP + L-Glutamine + N-Formyl-GAR => ADP + Phosphate + L-Glutamate + H+ + 5'-Phosphoribosylformylglycinamidine  (cytosol)
   Genes: 1000 and 1000

19. 2-(Formamido)-N1-(5-phosphoribosyl)acetamidine cyclo-ligase (ADP-forming) (rxn02937_c0), EC 6.3.3.1
   ATP + 5'-Phosphoribosylformylglycinamidine => ADP + Phosphate + H+ + AIR  (cytosol)
   Genes: 2134

20. 5-amino-1-(5-phospho-D-ribosyl)imidazole:carbon-dioxide ligase (ADP-forming) (rxn05114_c0), EC 6.3.4.18
   ATP + H2CO3 + AIR => ADP + Phosphate + H+ + 5-phosphoribosyl-5-carboxyaminoimidazole  (cytosol)
   Genes: 506

21. 5-carboxyamino-1-(5-phospho-D-ribosyl)imidazole carboxymutase (rxn05115_c0), EC 5.4.99.18
   5-phosphoribosyl-5-carboxyaminoimidazole <=> 5'-Phosphoribosyl-4-carboxy-5-aminoimidazole  (cytosol)
   Genes: 505

22. 1-(5-Phosphoribosyl)-5-amino-4-carboxyimidazole:L-aspartate ligase (ADP-forming) (rxn03147_c0), EC 6.3.2.6
   ATP + L-Aspartate + 5'-Phosphoribosyl-4-carboxy-5-aminoimidazole => ADP + Phosphate + H+ + SAICAR  (cytosol)
   Genes: 2120

23. GMP:diphosphate 5-phospho-alpha-D-ribosyltransferase (rxn00915_c0), EC 2.4.2.22, 2.4.2.7, 2.4.2.8
   PRPP + Guanine => PPi + H+ + GMP  (cytosol)
   Genes: 1584

24. ATP:GMP phosphotransferase (rxn00239_c0), EC 2.7.4.8
   ATP + H+ + GMP <=> ADP + GDP  (cytosol)
   Genes: 101

25. Inosine 5'-monophosphate phosphohydrolase (rxn00831_c0), EC 3.1.3.5, 3.1.3.99
   H2O + IMP => Phosphate + Inosine  (cytosol)
   Genes: 849 or 498 or 684

26. IMP:NAD+ oxidoreductase (rxn00834_c0), EC 1.1.1.205
   H2O + NAD + IMP <=> NADH + H+ + XMP  (cytosol)
   Genes: 2681

27. Xanthosine 5'-phosphate phosphohydrolase (rxn01961_c0), EC 3.1.3.5
   H2O + XMP => Phosphate + Xanthosine  (cytosol)
   Genes: 684 or 849 or 498

28. hypoxanthine:NAD+ oxidoreductase (rxn01297_c0), EC 1.17.1.4
   H2O + NAD + HYXN <=> NADH + H+ + XAN  (cytosol)
   Genes: 1511 or 1511 or 1510 or 2831

29. xanthine:NAD+ oxidoreductase (rxn01522_c0), EC 1.1.1.204, 1.17.1.4
   H2O + NAD + XAN => NADH + H+ + Urate  (cytosol)
   Genes: 2831 or (1510 and 1511 and 1511)

30. Urate:oxygen oxidoreductase (rxn01523_c0), EC 1.7.3.3
   H2O + O2 + Urate => H2O2 + 5-Hydroxyisourate  (cytosol)

31. 5-Hydroxyisourate amidohydrolase (rxn04453_c0), EC 3.5.2.17
   H2O + 5-Hydroxyisourate => H+ + 5-Hydroxy-2-oxo-4-ureido-2,5-dihydro-1H-imidazole-5-carboxylate  (cytosol)
   Genes: 1507

32. 5-hydroxy-2-oxo-4-ureido-2,5-dihydro-1H-imidazole-5-carboxylate carboxy-lyase [(S)-allantoin-forming] (rxn24134_c0), EC 4.1.1.97
   H+ + 5-Hydroxy-2-oxo-4-ureido-2,5-dihydro-1H-imidazole-5-carboxylate => CO2 + (S)-(+)-allantoin  (cytosol)
   Genes: 1508

33. (S)(+)-Allantoin amidohydrolase (rxn15334_c0), EC 3.5.2.5
   H2O + (S)-(+)-allantoin => H+ + Allantoate  (cytosol)

34. allantoate amidinohydrolase (decarboxylating) (rxn01747_c0), EC 3.5.3.9
   H2O + 2 H+ + Allantoate <=> CO2 + NH3 + Ureidoglycine  (cytosol)

35. rxn04457 (rxn04457_c0)
   5-Hydroxy-2-oxo-4-ureido-2,5-dihydro-1H-imidazole-5-carboxylate => CO2 + (R)-Allantoin  (cytosol)

36. urate,NADH:oxygen oxidoreductase (5-hydroxyisourate forming) (rxn16356_c0), EC 1.14.13.113
   NADH + O2 + H+ + Urate => H2O + NAD + 5-Hydroxyisourate  (cytosol)

37. Adenine aminohydrolase (rxn00926_c0), EC 3.5.4.2
   H2O + H+ + Adenine <=> NH3 + HYXN  (cytosol)

38. inosine:phosphate alpha-D-ribosyltransferase (rxn01358_c0), EC 2.4.2.1, 2.4.2.15
   HYXN + Ribose 1-phosphate => Phosphate + Inosine  (cytosol)

39. Guanine aminohydrolase (rxn01225_c0), EC 3.5.4.3
   H2O + H+ + Guanine => NH3 + XAN  (cytosol)
   Genes: 1506

40. guanosine:phosphate alpha-D-ribosyltransferase (rxn01548_c0), EC 2.4.2.1, 2.4.2.15
   Guanine + Ribose 1-phosphate => Phosphate + Guanosine  (cytosol)

41. ATP:AMP phosphotransferase (rxn00097_c0), EC 2.7.4.3
   ATP + AMP + H+ <=> 2 ADP  (cytosol)
   Genes: 2561

42. ATP:GDP phosphotransferase (rxn00237_c0), EC 2.7.4.6
   ATP + GDP <=> ADP + GTP  (cytosol)
   Genes: 2695

43. Adenosine 5'-monophosphate phosphohydrolase (rxn00132_c0), EC 3.1.3.5
   H2O + AMP => Phosphate + Adenosine  (cytosol)
   Genes: 684 or 3870

44. Adenosine aminohydrolase (rxn01137_c0), EC 3.5.4.4
   H2O + H+ + Adenosine => NH3 + Inosine  (cytosol)
   Genes: 1516 or 2845

45. Adenosine:phosphate alpha-D-ribosyltransferase (rxn01138_c0), EC 2.4.2.1
   Phosphate + Adenosine <=> Adenine + Ribose 1-phosphate  (cytosol)

46. P1,P4-bis(5'-adenosyl)-tetraphosphate nucleotidebisphosphohydrolase (rxn00095_c0), EC 3.6.1.41
   H2O + AppppA => 2 ADP  (cytosol)
   Genes: 759

47. GDP phosphohydrolase (rxn00236_c0), EC 3.6.1.42, 3.6.1.5, 3.6.1.6
   H2O + GDP => Phosphate + 2 H+ + GMP  (cytosol)
   Genes: 476

48. ADPribose ribophosphohydrolase (rxn00775_c0), EC 3.6.1.-, 3.6.1.13, 3.6.1.21
   H2O + ADPribose => AMP + 2 H+ + ribose-5-phosphate  (cytosol)
   Genes: 651 or 1417

49. 2'-Deoxyadenosine 5'-diphosphate:oxidized-thioredoxin 2'-oxidoreductase (rxn05231_c0), EC 1.17.4.1
   ADP + trdrd => H2O + dADP + trdox  (cytosol)
   Genes: 2111 or 2110

50. ATP:dAMP phosphotransferase (rxn01127_c0), EC 2.7.4.11, 2.7.4.3
   ATP + H+ + dAMP <=> ADP + dADP  (cytosol)
   Genes: 2561

51. dATP:pyruvate 2-O-phosphotransferase (rxn00840_c0), EC 2.7.1.40
   Pyruvate + dATP <=> Phosphoenolpyruvate + H+ + dADP  (cytosol)
   Genes: 2326

52. dGTP:pyruvate 2-O-phosphotransferase (rxn01354_c0), EC 2.7.1.40
   Pyruvate + dGTP <=> Phosphoenolpyruvate + H+ + dGDP  (cytosol)
   Genes: 2326

53. ATP:(d)GMP phosphotransferase (rxn01509_c0), EC 2.7.4.12, 2.7.4.8
   ATP + H+ + dGMP <=> ADP + dGDP  (cytosol)
   Genes: 101

54. ATP:dGDP phosphotransferase (rxn01353_c0), EC 2.7.4.6
   ATP + dGDP <=> ADP + dGTP  (cytosol)
   Genes: 2695

55. dGTP triphosphohydrolase (rxn01352_c0), EC 3.1.5.1
   H2O + dGTP <=> Deoxyguanosine + Triphosphate  (cytosol)
   Genes: 2224

56. 2'-Deoxyguanosine 5'-triphosphate diphosphohydrolase (rxn01351_c0), EC 3.6.1.-, 3.6.1.19
   H2O + dGTP => PPi + 2 H+ + dGMP  (cytosol)
   Genes: 775

57. 2'-Deoxyguanosine 5'-monophosphate phosphohydrolase (rxn01445_c0), EC 3.1.3.5
   H2O + dGMP => Phosphate + Deoxyguanosine  (cytosol)
   Genes: 684 or 849 or 498

58. ATP:dADP phosphotransferase (rxn00839_c0), EC 2.7.4.6
   ATP + dADP <=> ADP + dATP  (cytosol)
   Genes: 2695

59. ATP:sulfate adenylyltransferase (rxn00379_c0), EC 2.7.7.4
   ATP + Sulfate => PPi + APS  (cytosol)
   Genes: 1235 or 1232

60. ATP:adenylylsulfate 3'-phosphotransferase (rxn00361_c0), EC 2.7.1.25
   ATP + APS => ADP + 3-phosphoadenylylsulfate + H+  (cytosol)
   Genes: 1234

61. GTP:pyruvate 2-O-phosphotransferase (rxn00304_c0), EC 2.7.1.40
   Pyruvate + GTP => GDP + Phosphoenolpyruvate + H+  (cytosol)
   Genes: 2326

62. ATP:GTP 3'-diphosphotransferase (rxn00303_c0), EC 2.7.6.5
   ATP + GTP => AMP + 2 H+ + Guanosine 5'-triphosphate,3'-diphosphate  (cytosol)
   Genes: 103 or 774

63. Guanosine 3'-diphosphate 5'-triphosphate 5'-phosphohydrolase (rxn02449_c0), EC 3.6.1.11, 3.6.1.40
   H2O + Guanosine 5'-triphosphate,3'-diphosphate => Phosphate + H+ + Guanosine 3',5'-bis(diphosphate)  (cytosol)
   Genes: 498

64. guanosine-3',5'-bis(diphosphate) 3'-diphosphohydrolase (rxn00242_c0), EC 3.1.7.2
   H2O + Guanosine 3',5'-bis(diphosphate) => PPi + GDP  (cytosol)
   Genes: 103

65. ATP diphosphate-lyase (cyclizing; 3',5'-cyclic-AMP-forming) (rxn00065_c0), EC 4.6.1.1
   ATP => PPi + H+ + cAMP  (cytosol)
   Genes: 404 or 2823

66. Adenosine 3',5'-phosphate 5'-nucleotidohydrolase (rxn00140_c0), EC 3.1.4.17, 3.1.4.53
   H2O + cAMP <=> AMP + H+  (cytosol)
   Genes: 653

67. GTP phosphohydrolase (vesicle-releasing) (rxn00241_c0), EC 3.6.1.15, 3.6.1.5, 3.6.5.1
   H2O + GTP => Phosphate + GDP + H+  (cytosol)
   Genes: 481

68. 2'-Deoxyadenosine 5'-monophosphate phosphohydrolase (rxn01507_c0), EC 3.1.3.5
   H2O + dAMP => Phosphate + Deoxyadenosine  (cytosol)
   Genes: 684 or 849 or 498

69. Deoxyadenosine aminohydrolase (rxn01858_c0), EC 3.5.4.4
   H2O + H+ + Deoxyadenosine => NH3 + Deoxyinosine  (cytosol)
   Genes: 1516 or 2845

70. GTP diphosphohydrolase (diphosphate-forming) (rxn00301_c0), EC 3.6.1.19, 3.6.1.8
   H2O + GTP => PPi + 2 H+ + GMP  (cytosol)
   Genes: 775

71. 2'-Deoxyguanosine 5'-diphosphate:oxidized-thioredoxin 2'-oxidoreductase (rxn05233_c0), EC 1.17.4.1
   GDP + trdrd => H2O + dGDP + trdox  (cytosol)
   Genes: 2127 or 500 or 1266 or 2111 or 2110

72. ATP diphosphohydrolase (diphosphate-forming) (rxn00063_c0), EC 3.6.1.8
   H2O + ATP => PPi + AMP + 2 H+  (cytosol)
   Genes: 775

73. ATP:dIDP phosphotransferase (rxn02517_c0), EC 2.7.4.6
   ATP + dIDP <=> ADP + dITP  (cytosol)
   Genes: 2695

74. 2'-Deoxyinosine-5'-triphosphate pyrophosphohydrolase (rxn02518_c0), EC 3.6.1.-, 3.6.1.19
   H2O + dITP => PPi + 2 H+ + dIMP  (cytosol)
   Genes: 916

75. (S)-ureidoglycolate amidohydrolase (decarboxylating) (rxn00327_c0), EC 3.5.1.116, 3.5.3.19
   H2O + 2 H+ + Ureidoglycolate => CO2 + 2 NH3 + Glyoxalate  (cytosol)

76. adenosine 3'-phosphate phosphohydrolase (rxn01139_c0), EC 3.1.3.6
   H2O + 3'-AMP => Phosphate + Adenosine  (cytosol)

77. Inosine 5'-triphosphate pyrophosphohydrolase (rxn00514_c0), EC 3.6.1.-, 3.6.1.19, 3.6.1.8
   H2O + ITP => PPi + 2 H+ + IMP  (cytosol)
   Genes: 916

78. ATP:IDP phosphotransferase (rxn00515_c0), EC 2.7.4.6
   ATP + IDP <=> ADP + ITP  (cytosol)
   Genes: 2695

79. ITP phosphohydrolase (rxn00513_c0), EC 3.6.1.-, 3.6.1.15, 3.6.1.5
   H2O + ITP => Phosphate + H+ + IDP  (cytosol)
   Genes: 3869